One subsystem of SGB_006 (petemeng/metagenomics-best-practices), a genome-scale metabolic model of an organism or community that the file does not name: 21 reactions and 5 genes.

1. ATP:2'-deoxy-5-hydroxymethylcytidine-5'-diphosphate phosphotransferase, EC 2.7.4.6
   ATP + 2'-Deoxy-5-hydroxymethylcytidine-5'-diphosphate ⇌ ADP + 2'-Deoxy-5-hydroxymethylcytidine-5'-triphosphate  (cytosol)
   Genes: SGB_006__k141_16279_6 or SGB_006__k141_38173_3

2. ATP:UDP phosphotransferase, EC 2.7.4.6
   ATP + UDP ⇌ ADP + UTP  (cytosol)
   Genes: SGB_006__k141_16279_6 or SGB_006__k141_38173_3

3. Anaerobic Uridine desoxribonucleotide-triphosphate reductase, EC 1.1.98.6
   H+ + UTP + Formate → H2O + CO2 + dUTP  (cytosol)
   Genes: SGB_006__k141_33444_7

4. ATP:dUDP phosphotransferase, EC 2.7.4.6
   ATP + dUDP ⇌ ADP + dUTP  (cytosol)
   Genes: SGB_006__k141_16279_6 or SGB_006__k141_38173_3

5. ATP:GDP phosphotransferase, EC 2.7.4.6
   ATP + GDP ⇌ ADP + GTP  (cytosol)
   Genes: SGB_006__k141_16279_6 or SGB_006__k141_38173_3

6. ATP:nucleoside-diphosphate phosphotransferase, EC 2.7.4.6
   ATP + NDP ⇌ ADP + NTP  (cytosol)
   Genes: SGB_006__k141_16279_6 or SGB_006__k141_38173_3

7. ATP:CDP phosphotransferase, EC 2.7.4.6
   ATP + CDP ⇌ ADP + CTP  (cytosol)
   Genes: SGB_006__k141_16279_6 or SGB_006__k141_38173_3

8. Anaerobic Cytosine desoxribonucleotide-triphosphate reductase, EC 1.1.98.6
   H+ + Formate + CTP → H2O + CO2 + dCTP  (cytosol)
   Genes: SGB_006__k141_33444_7

9. ATP:dCDP phosphotransferase, EC 2.7.4.6
   ATP + dCDP ⇌ ADP + dCTP  (cytosol)
   Genes: SGB_006__k141_16279_6 or SGB_006__k141_38173_3

10. ATP:IDP phosphotransferase, EC 2.7.4.6
   ATP + IDP ⇌ ADP + ITP  (cytosol)
   Genes: SGB_006__k141_16279_6 or SGB_006__k141_38173_3

11. ATP:dTDP phosphotransferase, EC 2.7.4.6
   ATP + dTDP ⇌ ADP + TTP  (cytosol)
   Genes: SGB_006__k141_16279_6 or SGB_006__k141_38173_3

12. ATP:dIDP phosphotransferase, EC 2.7.4.6
   ATP + dIDP ⇌ ADP + dITP  (cytosol)
   Genes: SGB_006__k141_16279_6 or SGB_006__k141_38173_3

13. Anaerobic Adenosine desoxribonucleotide-triphosphate reductase, EC 1.1.98.6
   H+ + ATP + Formate → H2O + CO2 + dATP  (cytosol)
   Genes: SGB_006__k141_33444_7

14. ATP:dADP phosphotransferase, EC 2.7.4.6
   ATP + dADP ⇌ ADP + dATP  (cytosol)
   Genes: SGB_006__k141_16279_6 or SGB_006__k141_38173_3

15. Anaerobic Guanine desoxribonucleotide-triphosphate reductase, EC 1.1.98.6
   H+ + Formate + GTP → H2O + CO2 + dGTP  (cytosol)
   Genes: SGB_006__k141_33444_7

16. ATP:dGDP phosphotransferase, EC 2.7.4.6
   ATP + dGDP ⇌ ADP + dGTP  (cytosol)
   Genes: SGB_006__k141_16279_6 or SGB_006__k141_38173_3

17. 2'-Deoxyadenosine 5'-diphosphate:oxidized-thioredoxin 2'-oxidoreductase, EC 1.17.4.1
   ADP + trdrd → H2O + dADP + trdox  (cytosol)
   Genes: SGB_006__k141_35110_3 and SGB_006__k141_35110_4

18. 2'-Deoxyribonucleoside diphosphate:oxidized-thioredoxin 2'-oxidoreductase, EC 1.17.4.1
   H2O + trdox + 2'-Deoxyribonucleoside diphosphate ⇌ trdrd + Ribonucleoside diphosphate  (cytosol)
   Genes: SGB_006__k141_35110_3 and SGB_006__k141_35110_4

19. 2'-Deoxyguanosine 5'-diphosphate:oxidized-thioredoxin 2'-oxidoreductase, EC 1.17.4.1
   GDP + trdrd → H2O + dGDP + trdox  (cytosol)
   Genes: SGB_006__k141_35110_3 and SGB_006__k141_35110_4

20. 2'-Deoxyuridine 5'-diphosphate:oxidized-thioredoxin 2'-oxidoreductase, EC 1.17.4.1
   UDP + trdrd → H2O + dUDP + trdox  (cytosol)
   Genes: SGB_006__k141_35110_3 and SGB_006__k141_35110_4

21. 2'-Deoxycytidine diphosphate:oxidized-thioredoxin 2'-oxidoreductase, EC 1.17.4.1
   CDP + trdrd → H2O + dCDP + trdox  (cytosol)
   Genes: SGB_006__k141_35110_3 and SGB_006__k141_35110_4

Subsystem: adenosine deoxyribonucleotides de novo biosynthesis II